Rectum.out.p_ctg.gfa.seq.fa.len.linear.fa.bin.721 (ParkinsonLab/ChickenGIT_modeling): biotin-carboxyl carrier protein assembly
Organism: an organism or community that the file does not name
3 reactions and 4 genes.

1. Acetyl-CoA carbon-dioxide ligase (rxn05321_c0), EC 2.1.3.15
   Acetyl-CoA + carboxybiotin => Malonyl-CoA + BIOT  (cytosol)
   Genes: sequence_2_868575_869351 and sequence_2_869380_870165

2. biotin-carboxyl-carrier-protein:carbon-dioxide ligase (ADP-forming) (rxn06672_c0), EC 6.3.4.14
   ATP + H2CO3 + Holo-[carboxylase] => ADP + Phosphate + H+ + Carboxybiotin-carboxyl-carrier protein  (cytosol)
   Genes: sequence_2_143614_147036 or sequence_2_867130_868467

3. Acetyl-CoA:carbon-dioxide ligase (ADP-forming) (rxn06673_c0), EC 2.1.3.15
   Acetyl-CoA + Carboxybiotin-carboxyl-carrier protein => Malonyl-CoA + Holo-[carboxylase]  (cytosol)
   Genes: sequence_2_868575_869351 and sequence_2_869380_870165

Genes: sequence_2_868575_869351, sequence_2_869380_870165, sequence_2_143614_147036, sequence_2_867130_868467